Pyruvate metabolism in Clostridioides difficile 630
Subsystem of Clostridium difficile 630 (csbl/Jenior_CdifficileGENRE_2021), a genome-scale metabolic model of Clostridioides difficile 630. It holds 9 reactions and 13 genes.
The model file names no subsystems; reactions are grouped by the subsystem or pathway that their identifiers have in BiGG, VMH, KEGG or MetaCyc, so a group may be only a fragment of its pathway.

- 2 Cytochrome c3+ + D-Lactate <-> Pyruvate + 2 H+ + 2 Cytochrome c2+ in the cytosol. (R)-Lactate:ferricytochrome-c 2-oxidoreductase (EC 1.1.2.4), encoded by 272563_._8_._peg_._414.
- H2O + ATP + Pyruvate -> Phosphate + AMP + Phosphoenolpyruvate + 3 H+ in the cytosol. ATP:pyruvate,water phosphotransferase (EC 2.7.9.2), encoded by 272563_._8_._peg_._610.
- NAD + D-Lactate <-> NADH + Pyruvate + H+ in the cytosol. (R)-Lactate:NAD+ oxidoreductase (EC 1.1.1.28), encoded by 272563_._8_._peg_._414 or 272563_._8_._peg_._414.
- 2 Cytochrome c3+ + L-Lactate <-> Pyruvate + 2 H+ + 2 Cytochrome c2+ in the cytosol. (S)-Lactate:ferricytochrome-c 2-oxidoreductase (EC 1.1.2.3), encoded by 272563_._8_._peg_._2278.
- ATP + Phosphate + Pyruvate -> PPi + AMP + Phosphoenolpyruvate + 2 H+ in the cytosol. ATP:pyruvate,phosphate phosphotransferase (EC 2.7.9.1), encoded by 272563_._8_._peg_._2528.
- Acetyl-CoA + Formate <-> CoA + Pyruvate in the cytosol. Acetyl-CoA:formate C-acetyltransferase (EC 2.3.1.54), encoded by (272563_._8_._peg_._1175 or 272563_._8_._peg_._3435 or 272563_._8_._peg_._796) or (272563_._8_._peg_._1176 or 272563_._8_._peg_._3436 or 272563_._8_._peg_._795).
- NADP + L-Malate -> NADPH + CO2 + Pyruvate in the cytosol. (S)-Malate:NADP+ oxidoreductase(oxaloacetate-decarboxylating) (EC 1.1.1.40), encoded by 272563_._8_._peg_._1056.
- L-Lactate <-> Formate + Acetaldehyde in the cytosol. (S)-lactate acetaldehyde-lyase (formate-forming) (EC 4.1.2.36), encoded by 272563_._8_._peg_._1574.
- (R)-S-Lactoylglutathione <-> GSH + 2-Oxopropanal in the cytosol. (R)-S-Lactoylglutathione methylglyoxal-lyase (isomerizing) (EC 4.4.1.5), encoded by 272563_._8_._peg_._1191.

Genes: 272563_._8_._peg_._414, 272563_._8_._peg_._610, 272563_._8_._peg_._2278, 272563_._8_._peg_._2528, 272563_._8_._peg_._1056, 272563_._8_._peg_._1574, 272563_._8_._peg_._1175, 272563_._8_._peg_._3435, 272563_._8_._peg_._796, 272563_._8_._peg_._1176, 272563_._8_._peg_._3436, 272563_._8_._peg_._795, 272563_._8_._peg_._1191